Starch and sucrose metabolism in Homo sapiens
Subsystem of HOP92 (SysBioChalmers/EnzymeConstrained_humanModels), a genome-scale metabolic model of Homo sapiens. It holds 27 reactions and 16 genes.

1. HMR_3989, EC 3.2.1.20
   H2O + maltose => 2 glucose  (extracellular)
   Genes: GAA or GANC
   Evidence: PMID 1885588, 2141837, 3128290, 6362728, 7358666

2. HMR_4122, EC 1.1.1.22
   H2O + 2 NAD+ + UDP-glucose => 3 H+ + 2 NADH + UDP-glucuronate  (cytosol)
   Genes: UGDH
   Evidence: PMID 9737970, 9850599

3. HMR_4837, EC 3.2.1.28
   H2O + trehalose => 2 glucose  (extracellular)
   Genes: PGGHG
   Evidence: PMID 5125320, 8222277, 8773341, 9427547

4. HMR_9727, EC 2.4.1.11
   UDP-glucose => UDP + glycogen  (cytosol)
   Genes: GYS1 or PPP1R3C or PPP1R3B

5. HMR_8568, EC 3.2.1.1
   H2O + maltodecaose => fructose + maltononaose  (cytosol)
   Genes: AMY2B

6. Alpha-Amylase (HMR_8570), EC 3.2.1.1
   2 H2O + maltononaose => 2 fructose + maltoheptaose  (cytosol)
   Genes: AMY2B

7. Alpha-Amylase (HMR_8572), EC 3.2.1.1
   H2O + maltoheptaose => fructose + maltohexaose  (cytosol)
   Genes: AMY2B

8. Alpha-Amylase (HMR_8574), EC 3.2.1.1
   H2O + maltohexaose => fructose + maltopentaose  (cytosol)
   Genes: AMY2B

9. Alpha-Amylase (HMR_8576), EC 3.2.1.1
   H2O + maltopentaose => fructose + maltotetraose  (cytosol)
   Genes: AMY2B

10. Alpha-Amylase (HMR_8578), EC 3.2.1.1
   H2O + maltotetraose => fructose + maltotriose  (cytosol)
   Genes: AMY2B

11. HMR_8591, EC 3.2.1.20
   H2O + maltotriose => glucose + maltose  (cytosol)
   Genes: GANC

12. HMR_8587, EC 3.2.1.20
   H2O + maltose => 2 glucose  (cytosol)
   Genes: GANC

13. HMR_8592, EC 3.2.1.20
   H2O + maltotriose => glucose + maltose  (lysosome)
   Genes: GAA

14. HMR_8589, EC 3.2.1.20
   H2O + maltose => 2 glucose  (lysosome)
   Genes: GAA

15. Alpha-Amylase, Extracellular (Glygn2 -> Glygn4) (AMY2e), EC 3.2.1.1
   8 H2O + glycogenin G4G7 => 8 glucose + Glycogen, Structure 4 (Glycogenin-1,6-{2[1,4-Glc], [1,4-Glc]})  (extracellular)
   Genes: SLC3A2

16. Alpha, Alpha-Trehalase (TREH), EC 3.2.1.28
   H2O + trehalose => 2 glucose  (cytosol)
   Genes: PGGHG

17. UDPglucose Pyrophosphohydrolase (r0093), EC 3.6.1.45
   H2O + UDP-glucose => 2 H+ + UMP + glucose-1-phosphate  (extracellular)
   Genes: ENPP1
   Evidence: PMID 11579996, 11946484, 12429023, 12846830, 1315502, 2822037, 2848456, 3001038, 4403504, 7532398, 7860751, 8001561

18. HMR_5395, EC 2.4.1.186
   glycogenin + 8 UDP-glucose => glycogenin G8 + 8 UDP  (cytosol)
   Genes: GYG2 or GYG1
   Evidence: PMID 12133002, 4475632, 5810070

19. HMR_5396, EC 2.4.1.11
   glycogenin G8 + 3 UDP-glucose => glycogenin G11 + 3 UDP  (cytosol)
   Genes: GYG2 or GYS1 or GYG1
   Evidence: PMID 12133002, 4475632, 5810070

20. HMR_5397, EC 2.4.1.18
   glycogenin G11 => glycogenin G4G7  (cytosol)
   Genes: GBE1
   Evidence: PMID 12133002, 4475632, 5810070

21. HMR_5398, EC 2.4.1.1
   glycogenin G4G7 + 3 Pi => 3 glucose-1-phosphate + glycogenin G4G4  (cytosol)
   Genes: PYGL or PYGB
   Evidence: PMID 12133002, 4475632, 5810070

22. HMR_5399, EC 2.4.1.25
   glycogenin G4G4 => glycogenin G7G1  (cytosol)
   Genes: AGL
   Evidence: PMID 12133002, 4475632, 5810070

23. HMR_5400, EC 3.2.1.33
   glycogenin G7G1 + H2O => glucose + glycogenin G7  (cytosol)
   Genes: AGL
   Evidence: PMID 12133002, 4475632, 5810070

24. HMR_5401, EC 2.4.1.1
   glycogenin G7 + 7 Pi => 7 glucose-1-phosphate + glycogenin  (cytosol)
   Genes: PYGL or PYGB
   Evidence: PMID 12133002, 4475632, 5810070

25. Glycogen Phosphorylase (Amyls -> Glc-D) (GLPASE2), EC 2.4.1.1
   glycogenin G7 + 7 H2O => 7 glucose + Tyr-194 Of Apo-Glycogenin Protein (Primer For Glycogen Synthesis)  (cytosol)
   Genes: PYGL or PYGB
   Evidence: PMID 3346228

26. Glycogenin Self-Glucosylation (GGNG)
   8 UDP-glucose + Tyr-194 Of Apo-Glycogenin Protein (Primer For Glycogen Synthesis) => glycogenin + 8 H+ + 8 UDP  (cytosol)
   Genes: (GYS1 and GYG1) or (GYG2 and GYS1)
   Evidence: PMID 15238248, 8602861, 9857012

27. Glycogen Debranching Enzyme (GLDBRAN), EC 3.2.1.33
   glycogenin G4G4 + H2O => glucose + glycogenin G7  (cytosol)
   Genes: AGL
   Evidence: PMID 1374391

Genes: GAA, GANC, UGDH, PGGHG, GYG2, GYG1, GYS1, PPP1R3C, PPP1R3B, GBE1, PYGL, PYGB, AGL, AMY2B, SLC3A2, ENPP1